Isoquinoline alkaloid biosynthesis in Acinetobacter baumannii (strain 1656-2)
Subsystem of Path2Models BMID000000141895, a genome-scale metabolic model of Acinetobacter baumannii (strain 1656-2). It holds 3 reactions and 4 genes.
The model assigns no subsystems; reactions are grouped by the KEGG pathway of their KEGG reaction, so a group may be only a fragment of its pathway. Arrows are two-way because the pipeline did not curate directions.

1. L-tyrosine:2-oxoglutarate aminotransferase, EC 2.6.1.1, 2.6.1.5, 2.6.1.57, 2.6.1.9
   2-oxoglutarate + L-tyrosine zwitterion ⇌ 3-(4-hydroxyphenyl)pyruvate + L-glutamate  (intracellular)
   Genes: ABK1_2840 or ABK1_0670 or ABK1_0109

2. L-Tyrosine:oxygen oxidoreductase (deaminating), EC 1.4.3.2
   H(+) + H2O + dioxygen + L-tyrosine zwitterion ⇌ H(+) + NH4(+) + 3-(4-hydroxyphenyl)pyruvate + hydrogen peroxide  (intracellular)
   Genes: ABK1_0109 or ABK1_0670 or ABK1_2840

3. 4-(2-Aminoethyl)-1,2-benzenediol:oxygen oxidoreductase(deaminating)(flavin-containing), EC 1.4.3.21, 1.4.3.4, 1.4.3.6, 1.4.9.2
   H2O + dopamine + dioxygen ⇌ 3,4-dihydroxyphenylacetaldehyde + NH4(+) + hydrogen peroxide  (intracellular)
   Genes: ABK1_2433

Genes: ABK1_2840, ABK1_0670, ABK1_0109, ABK1_2433